MetaCyc:guanosine deoxyribonucleotides de novo biosynthesis I in an organism or community that the file does not name
Subsystem of Model Exported from COBRA Toolbox (emilpaulitz/PCM), a genome-scale metabolic model of an organism or community that the file does not name. It holds 3 reactions and 3 genes.

1. ATP:dGDP phosphotransferase, EC 2.7.4.6
   Adenosine 5-triphosphate + H+, proton + dGDP + 0.00342846 prot_O49203 => Adenosine 5-diphosphate + dGTP  (chloroplast)
   Genes: At4g11010

2. ATP:dGDP phosphotransferase, EC 2.7.4.6
   Adenosine 5-triphosphate + H+, proton + dGDP + 0.00343365 prot_Q8LAH8 => Adenosine 5-diphosphate + dGTP  (chloroplast)
   Genes: At4g23900

3. ATP:dGDP phosphotransferase, EC 2.7.4.6
   Adenosine 5-triphosphate + H+, proton + dGDP + 0.00340394 prot_O64903 => Adenosine 5-diphosphate + dGTP  (chloroplast)
   Genes: At5g63310

Genes: At4g11010, At4g23900, At5g63310